# Metabolic pathways - Rickettsia rickettsii Colombia (part 3 of 3)
KEGG pathway rrc01100
Organism: Rickettsia rickettsii Colombia (Prokaryotes > Bacteria > Alphaproteobacteria > Rickettsia)
Projected from a reference pathway through KEGG orthologs, so not all of it need apply to this organism.

[Further reactions]
- Malonyl-[acyl-carrier protein] + Hexadecanoyl-[acp] <=> 3-Oxostearoyl-[acp]. Hexadecanoyl-[acp] + Malonyl-[acyl-carrier protein] <=> 3-Oxostearoyl-[acp] + Acyl-carrier protein + CO2 (R07762, EC 2.3.1.179). Catalysed by 3-oxoacyl-[acyl-carrier-protein] synthase II: RPL_06545.
- 3-Oxostearoyl-[acp] <=> (3R)-3-Hydroxyoctadecanoyl-[acyl-carrier protein]. 3-Oxostearoyl-[acp] + NADPH + H+ <=> (3R)-3-Hydroxyoctadecanoyl-[acyl-carrier protein] + NADP+ (R07763, EC 1.1.1.100). Catalysed by 3-oxoacyl-[acyl-carrier protein] reductase: fabG.
- (3R)-3-Hydroxyoctadecanoyl-[acyl-carrier protein] <=> (2E)-Octadecenoyl-[acp]. (3R)-3-Hydroxyoctadecanoyl-[acyl-carrier protein] <=> (2E)-Octadecenoyl-[acp] + H2O (R07764, EC 2.3.1.-, 4.2.1.-). Catalysed by 3-hydroxyacyl-[acyl-carrier-protein] dehydratase: fabZ.
- (2E)-Octadecenoyl-[acp] <=> Octadecanoyl-[acyl-carrier protein]. (2E)-Octadecenoyl-[acp] + NADH + H+ <=> Octadecanoyl-[acyl-carrier protein] + NAD+ (R07765, EC 1.3.1.9). Catalysed by enoyl-[acyl-carrier protein] reductase I: RPL_02770.
- CoA <=> Acyl-carrier protein. CoA + Apo-[acyl-carrier protein] <=> Adenosine 3',5'-bisphosphate + Acyl-carrier protein (R01625, EC 2.7.8.7). Catalysed by holo-[acyl-carrier protein] synthase: acpS (RPL_04920).
- Acetoacetyl-CoA <=> Acetoacetate. Succinyl-CoA + Acetoacetate <=> Succinate + Acetoacetyl-CoA (R00410, EC 2.8.3.5). Catalysed by 3-oxoacid CoA-transferase subunit A: RPL_05050; 3-oxoacid CoA-transferase subunit B: RPL_05055.
- (R)-3-Hydroxybutanoyl-CoA <=> Poly-beta-hydroxybutyrate. n (R)-3-Hydroxybutanoyl-CoA <=> Poly-beta-hydroxybutyrate + n CoA (R04254, EC 2.3.1.304). Catalysed by poly[(R)-3-hydroxyalkanoate] polymerase subunit PhaC: RPL_06305.
- 2-Oxoglutarate <=> L-Glutamate. L-Glutamate + NAD+ + H2O <=> 2-Oxoglutarate + Ammonia + NADH + H+ (R00243, EC 1.4.1.2). Catalysed by glutamate dehydrogenase: RPL_06495.
- (4R)-4-Hydroxy-2-oxoglutarate <=> L-erythro-4-Hydroxyglutamate. L-erythro-4-Hydroxyglutamate + 2-Oxoglutarate <=> (4R)-4-Hydroxy-2-oxoglutarate + L-Glutamate (R05052, EC 2.6.1.1). Catalysed by aspartate aminotransferase: RPL_00690.
- alpha-D-Ribose 1,2-cyclic phosphate 5-phosphate <=> D-Ribose 1,5-bisphosphate. alpha-D-Ribose 1,2-cyclic phosphate 5-phosphate + H2O <=> D-Ribose 1,5-bisphosphate (R10205, EC 3.1.4.55). Catalysed by phosphoribosyl 1,2-cyclic phosphate phosphodiesterase: RPL_07410.
- Pyruvate <=> Acetyl-CoA. Pyruvate + CoA + NAD+ <=> Acetyl-CoA + CO2 + NADH + H+ (R00209, EC 1.2.1.104). Catalysed by pyruvate dehydrogenase E1 component subunit alpha: RPL_01955; pyruvate dehydrogenase E1 component subunit beta: RPL_01960; dihydrolipoyl dehydrogenase: RPL_04305, RPL_06815; pyruvate dehydrogenase E2 component (dihydrolipoyllysine-residue acetyltransferase): RPL_03910.
- L-Cysteate <=> 3-Sulfopyruvate. L-Cysteate + 2-Oxoglutarate <=> 3-Sulfopyruvate + L-Glutamate (R02433, EC 2.6.1.1). Catalysed by aspartate aminotransferase: RPL_00690.
- D-Alanine <=> D-Alanyl-D-alanine. ATP + 2 D-Alanine <=> ADP + Orthophosphate + D-Alanyl-D-alanine (R01150, EC 6.3.2.4). Catalysed by D-alanine-D-alanine ligase: ddl (RPL_01880).
- 3-Sulfinylpyruvate <=> 3-Sulfino-L-alanine. 3-Sulfino-L-alanine + 2-Oxoglutarate <=> 3-Sulfinylpyruvate + L-Glutamate (R02619, EC 2.6.1.1). Catalysed by aspartate aminotransferase: RPL_00690.
- L-Cysteine + [Enzyme]-cysteine <=> [Enzyme]-S-sulfanylcysteine. [Enzyme]-cysteine + L-Cysteine <=> [Enzyme]-S-sulfanylcysteine + L-Alanine (R07460, EC 2.8.1.7). Catalysed by cysteine desulfurase: RPL_04105, RPL_04110.
- Mercaptopyruvate <=> L-Cysteine. L-Cysteine + 2-Oxoglutarate <=> Mercaptopyruvate + Glutamate (R00896, EC 2.6.1.1). Catalysed by aspartate aminotransferase: RPL_00690.
- 2-Oxoglutarate <=> Succinyl-CoA. 2-Oxoglutarate + CoA + NAD+ <=> Succinyl-CoA + CO2 + NADH + H+ (R08549, EC 1.2.1.105). Catalysed by 2-oxoglutarate dehydrogenase E1 component: sucA; dihydrolipoyl dehydrogenase: RPL_04305, RPL_06815; 2-oxoglutarate dehydrogenase E2 component (dihydrolipoamide succinyltransferase): RPL_01280.
- Phosphatidylcholine <=> Phosphatidate. Phosphatidylcholine + H2O <=> Phosphatidate + Choline (R01310, EC 3.1.4.4). Catalysed by phospholipase D: RPL_07005.
- Mandelonitrile <=> Prunasin. Prunasin + H2O <=> Mandelonitrile + D-Glucose (R02558, EC 3.2.1.21). Catalysed by beta-glucosidase: RPL_06085.
- Prunasin <=> Amygdalin. Prunasin + D-Glucose <=> Amygdalin + H2O (R02985, EC 3.2.1.21). Catalysed by beta-glucosidase: RPL_06085.
- Quercetin <=> Isoquercitrin. Isoquercitrin + H2O <=> Quercetin + beta-D-Glucose (R13065, EC 3.2.1.21). Catalysed by beta-glucosidase: RPL_06085.
- Itaconate <=> Itaconyl-CoA. ATP + Itaconate + CoA <=> ADP + Orthophosphate + Itaconyl-CoA (R02404, EC 6.2.1.5). Catalysed by succinyl-CoA synthetase alpha subunit: RPL_03350; succinyl-CoA synthetase beta subunit: sucC.
- Guanosine 3'-diphosphate 5'-triphosphate <=> Guanosine 3',5'-bis(diphosphate). Guanosine 3'-diphosphate 5'-triphosphate + H2O <=> Guanosine 3',5'-bis(diphosphate) + Orthophosphate (R03409, EC 3.6.1.11, 3.6.1.40). Catalysed by exopolyphosphatase / guanosine-5'-triphosphate,3'-diphosphate pyrophosphatase: RPL_02215.
- Guanosine 3',5'-bis(diphosphate) <=> GDP. Guanosine 3',5'-bis(diphosphate) + H2O <=> GDP + Diphosphate (R00336, EC 3.1.7.2). Catalysed by guanosine-3',5'-bis(diphosphate) 3'-pyrophosphohydrolase: RPL_04955.
- dGTP <=> Deoxyguanosine. dGTP + H2O <=> Deoxyguanosine + Triphosphate (R01856, EC 3.1.5.1). Catalysed by dGTPase: RPL_00555.
- Dihydrofolate <=> Folate. Dihydrofolate + NAD+ <=> Folate + NADH + H+ (R02235, EC 1.5.1.3). Catalysed by dihydrofolate reductase: RPL_00215.
- Folate <=> Tetrahydrofolate. Tetrahydrofolate + 2 NAD+ <=> Folate + 2 NADH + 2 H+ (R00937, EC 1.5.1.3). Catalysed by dihydrofolate reductase: RPL_00215.
- Folinic acid <=> 5,10-Methenyltetrahydrofolate. ATP + Folinic acid + H+ <=> ADP + Orthophosphate + 5,10-Methenyltetrahydrofolate (R02301, EC 6.3.3.2). Catalysed by 5-formyltetrahydrofolate cyclo-ligase: RPL_04300.
- Tetrahydrofolate <=> 10-Formyltetrahydrofolate. L-Methionyl-tRNA + 10-Formyltetrahydrofolate <=> Tetrahydrofolate + N-Formylmethionyl-tRNA (R03940, EC 2.1.2.9). Catalysed by methionyl-tRNA formyltransferase: fmt (RPL_01570).
- Folate <=> Tetrahydrofolate. Tetrahydrofolate + 2 NADP+ <=> Folate + 2 NADPH + 2 H+ (R00940, EC 1.5.1.3). Catalysed by dihydrofolate reductase: RPL_00215.
- Dihydrofolate <=> Folate. Dihydrofolate + NADP+ <=> Folate + NADPH + H+ (R02236, EC 1.5.1.3). Catalysed by dihydrofolate reductase: RPL_00215.
- Adenosine <=> Adenine. Adenosine + Orthophosphate <=> Adenine + alpha-D-Ribose 1-phosphate (R01561, EC 2.4.2.1). Catalysed by purine-nucleoside/S-methyl-5'-thioadenosine phosphorylase / adenosine deaminase: RPL_03790.
- dADP <=> dAMP. ATP + dAMP <=> ADP + dADP (R01547, EC 2.7.4.3). Catalysed by adenylate kinase: adk.
- Dimethylallyl diphosphate <=> tRNA containing 6-isopentenyladenosine. Dimethylallyl diphosphate + tRNA adenine <=> Diphosphate + tRNA containing 6-isopentenyladenosine (R01122, EC 2.5.1.75). Catalysed by tRNA dimethylallyltransferase: miaA (RPL_03710).
- CTP <=> CMP. CTP + H2O <=> CMP + Diphosphate (R00515, EC 3.6.1.-). Catalysed by nucleoside triphosphate pyrophosphatase: RPL_06985.
- CDP <=> CMP. ATP + CMP <=> ADP + CDP (R00512, EC 2.7.4.25). Catalysed by CMP/dCMP kinase: cmk (RPL_04185).
- dCTP <=> dUTP. dCTP + H2O <=> dUTP + Ammonia (R02325, EC 3.5.4.13). Catalysed by dCTP deaminase: dcd (RPL_00585).
- dUDP <=> dUMP. ATP + dUMP <=> ADP + dUDP (R02098, EC 2.7.4.9). Catalysed by dTMP kinase: tmk.
- L-Serine <=> 5,10-Methylenetetrahydromethanopterin. L-Serine + 5,6,7,8-Tetrahydromethanopterin <=> 5,10-Methylenetetrahydromethanopterin + Glycine + H2O (R09099, EC 2.1.2.1). Catalysed by glycine hydroxymethyltransferase: glyA.
- Uroporphyrinogen I <=> Coproporphyrinogen I. Uroporphyrinogen I <=> Coproporphyrinogen I + 4 CO2 (R04972, EC 4.1.1.37). Catalysed by uroporphyrinogen decarboxylase: hemE.
- Heme <=> Heme O. Heme + H2O + trans,trans-Farnesyl diphosphate <=> Heme O + Diphosphate (R07411, EC 2.5.1.141). Catalysed by heme o synthase: RPL_02635.
- Heme O <=> Heme A. Heme O + H2O + 2 Acceptor <=> Heme A + 2 Reduced acceptor (R07412, EC 1.17.99.9). Catalysed by heme a synthase: RPL_01925.
- UMP <=> UTP. UTP + H2O <=> UMP + Diphosphate (R00662, EC 3.6.1.-). Catalysed by nucleoside triphosphate pyrophosphatase: RPL_06985.
- Thiamin diphosphate <=> Thiamin triphosphate. Thiamin diphosphate + ADP <=> Thiamin triphosphate + AMP (R11319, EC 2.7.4.3). Catalysed by adenylate kinase: adk.
- Inositol 1-phosphate <=> myo-Inositol. Inositol 1-phosphate + H2O <=> myo-Inositol + Orthophosphate (R01185, EC 3.1.3.25). Catalysed by myo-inositol-1(or 4)-monophosphatase: RPL_01825.
- 2-Polyprenyl-6-methoxyphenol <=> 2-Polyprenyl-6-methoxy-1,4-benzoquinone. 2-Polyprenyl-6-methoxyphenol + Oxygen <=> 2-Polyprenyl-6-methoxy-1,4-benzoquinone + H2O (R08773, EC 1.14.13.-). Catalysed by 2-octaprenyl-6-methoxyphenol hydroxylase: RPL_04760.
- 2-Polyprenyl-6-methoxy-1,4-benzoquinone <=> 2-Polyprenyl-3-methyl-6-methoxy-1,4-benzoquinone. 2-Polyprenyl-6-methoxy-1,4-benzoquinone + S-Adenosyl-L-methionine <=> 2-Polyprenyl-3-methyl-6-methoxy-1,4-benzoquinone + S-Adenosyl-L-homocysteine (R08774). Catalysed by demethylmenaquinone methyltransferase / 2-methoxy-6-polyprenyl-1,4-benzoquinol methylase: ubiE.
- 2-Polyprenyl-3-methyl-6-methoxy-1,4-benzoquinone <=> 2-Polyprenyl-3-methyl-5-hydroxy-6-methoxy-1,4-benzoquinone. 2-Polyprenyl-3-methyl-6-methoxy-1,4-benzoquinone + Reduced acceptor + Oxygen <=> 2-Polyprenyl-3-methyl-5-hydroxy-6-methoxy-1,4-benzoquinone + Acceptor + H2O (R08775, EC 1.14.13.-). Catalysed by 3-demethoxyubiquinol 3-hydroxylase: RPL_01355.
- Links Ubiquinol and Ubiquinone. 2 Ubiquinol + Oxygen + 4 H+ <=> 2 Ubiquinone + 2 H2O + 4 H+ (R11325, EC 7.1.1.7). Catalysed by cytochrome bd ubiquinol oxidase subunit I: RPL_01625; cytochrome bd ubiquinol oxidase subunit II: RPL_01630.
- meso-2,6-Diaminoheptanedioate <=> UDP-N-acetylmuramoyl-L-alanyl-gamma-D-glutamyl-meso-2,6-diaminopimelate. ATP + UDP-N-acetylmuramoyl-L-alanyl-D-glutamate + meso-2,6-Diaminoheptanedioate <=> ADP + Orthophosphate + UDP-N-acetylmuramoyl-L-alanyl-gamma-D-glutamyl-meso-2,6-diaminopimelate (R02788, EC 6.3.2.13). Catalysed by UDP-N-acetylmuramoyl-L-alanyl-D-glutamate--2,6-diaminopimelate ligase: murE (RPL_05085).
- UDP-N-acetylmuramoyl-L-alanyl-gamma-D-glutamyl-meso-2,6-diaminopimelate <=> UDP-N-acetylmuramoyl-L-alanyl-D-glutamyl-6-carboxy-L-lysyl-D-alanyl-D-alanine. ATP + UDP-N-acetylmuramoyl-L-alanyl-gamma-D-glutamyl-meso-2,6-diaminopimelate + D-Alanyl-D-alanine <=> ADP + Orthophosphate + UDP-N-acetylmuramoyl-L-alanyl-D-glutamyl-6-carboxy-L-lysyl-D-alanyl-D-alanine (R04617, EC 6.3.2.10). Catalysed by UDP-N-acetylmuramoyl-tripeptide--D-alanyl-D-alanine ligase: RPL_05080.
- UDP-N-acetylmuramoyl-L-alanyl-D-glutamyl-6-carboxy-L-lysyl-D-alanyl-D-alanine <=> Undecaprenyl-diphospho-N-acetylmuramoyl-L-alanyl-D-glutamyl-meso-2,6-diaminopimeloyl-D-alanyl-D-alanine. UDP-N-acetylmuramoyl-L-alanyl-D-glutamyl-6-carboxy-L-lysyl-D-alanyl-D-alanine + di-trans,poly-cis-Undecaprenyl phosphate <=> UMP + Undecaprenyl-diphospho-N-acetylmuramoyl-L-alanyl-D-glutamyl-meso-2,6-diaminopimeloyl-D-alanyl-D-alanine (R05630, EC 2.7.8.13). Catalysed by phospho-N-acetylmuramoyl-pentapeptide-transferase: mraY (RPL_05075).
- Undecaprenyl-diphospho-N-acetylmuramoyl-L-alanyl-D-glutamyl-meso-2,6-diaminopimeloyl-D-alanyl-D-alanine <=> Undecaprenyl-diphospho-N-acetylmuramoyl-(N-acetylglucosamine)-L-alanyl-D-glutamyl-meso-2,6-diaminopimeloyl-D-alanyl-D-alanine. Undecaprenyl-diphospho-N-acetylmuramoyl-L-alanyl-D-glutamyl-meso-2,6-diaminopimeloyl-D-alanyl-D-alanine + UDP-N-acetyl-alpha-D-glucosamine <=> Undecaprenyl-diphospho-N-acetylmuramoyl-(N-acetylglucosamine)-L-alanyl-D-glutamyl-meso-2,6-diaminopimeloyl-D-alanyl-D-alanine + UDP (R05032, EC 2.4.1.227). Catalysed by UDP-N-acetylglucosamine--N-acetylmuramyl-(pentapeptide) pyrophosphoryl-undecaprenol N-acetylglucosamine transferase: murG (RPL_03140).
- Cellobiose <=> D-Glucose. Cellobiose + H2O <=> 2 D-Glucose (R00306, EC 3.2.1.21). Catalysed by beta-glucosidase: RPL_06085.
- Cellodextrin <=> Cellobiose. Cellodextrin + (n-2) H2O <=> (n-2) D-Glucose + Cellobiose (R02887, EC 3.2.1.21). Catalysed by beta-glucosidase: RPL_06085.
- beta-D-Glucoside <=> D-Glucose. beta-D-Glucoside + H2O <=> D-Glucose + ROH (R03527, EC 3.2.1.21). Catalysed by beta-glucosidase: RPL_06085.
- NAD+ <=> NADP+. ATP + NAD+ <=> ADP + NADP+ (R00104, EC 2.7.1.23). Catalysed by NAD+ kinase: ppnK (RPL_03450).
- NAD+ <=> NADP+. NADPH + NAD+ + H+ <=> NADP+ + NADH + H+ (R13176, EC 7.1.1.1). Catalysed by proton-translocating NAD(P)+ transhydrogenase subunit alpha: RPL_07335, RPL_07340; proton-translocating NAD(P)+ transhydrogenase subunit beta: RPL_00610.
- dGDP <=> dGMP. ATP + dGMP <=> ADP + dGDP (R02090, EC 2.7.4.8). Catalysed by guanylate kinase: gmk.
- dCDP <=> dCMP. ATP + dCMP <=> ADP + dCDP (R01665, EC 2.7.4.25). Catalysed by CMP/dCMP kinase: cmk.
- L-Alanine <=> D-Alanine (R00401, EC 5.1.1.1). Catalysed by alanine racemase: alr (RPL_00735).
- dTTP <=> dTMP. dTTP + H2O <=> dTMP + Diphosphate (R11323, EC 3.6.1.-). Catalysed by nucleoside triphosphate pyrophosphatase: RPL_06985.
- Biotin <=> Biotinyl-5'-AMP. ATP + Biotin <=> Diphosphate + Biotinyl-5'-AMP (R01074, EC 6.3.4.15). Catalysed by BirA family transcriptional regulator, biotin operon repressor / biotin---[acetyl-CoA-carboxylase] ligase: RPL_03875.
- Biotinyl-5'-AMP <=> Holo-[carboxylase]. Biotinyl-5'-AMP + Apo-[carboxylase] <=> AMP + Holo-[carboxylase] (R05145, EC 6.3.4.15). Catalysed by BirA family transcriptional regulator, biotin operon repressor / biotin---[acetyl-CoA-carboxylase] ligase: RPL_03875.
- Tetrahydrobiopterin <=> 7,8-Dihydrobiopterin. Tetrahydrobiopterin + NADP+ <=> 7,8-Dihydrobiopterin + NADPH + H+ (R11765, EC 1.5.1.3). Catalysed by dihydrofolate reductase: RPL_00215.
- Naringenin <=> Naringenin 7-O-beta-D-glucoside. Naringenin 7-O-beta-D-glucoside + H2O <=> Naringenin + beta-D-Glucose (R13081, EC 3.2.1.21). Catalysed by beta-glucosidase: RPL_06085.
- (S)-4-Hydroxymandelonitrile <=> Dhurrin. Dhurrin + H2O <=> (S)-4-Hydroxymandelonitrile + beta-D-Glucose (R10035, EC 3.2.1.21). Catalysed by beta-glucosidase: RPL_06085.
- Reduced FMN <=> Prenylated FMNH2. Dimethylallyl phosphate + Reduced FMN <=> Prenylated FMNH2 + Orthophosphate (R11225, EC 2.5.1.129). Catalysed by flavin prenyltransferase: RPL_04480.
- myo-Inositol 4-phosphate <=> myo-Inositol. myo-Inositol 4-phosphate + H2O <=> myo-Inositol + Orthophosphate (R01186, EC 3.1.3.25). Catalysed by myo-inositol-1(or 4)-monophosphatase: RPL_01825.
- 3'-Phosphoadenylyl sulfate <=> Adenylyl sulfate. 3'-Phosphoadenylyl sulfate + H2O <=> Adenylyl sulfate + Orthophosphate (R00508, EC 3.1.3.7). Catalysed by 3'(2'), 5'-bisphosphate nucleotidase: RPL_02255.
- sn-Glycerol 3-phosphate <=> Glycerone phosphate. sn-Glycerol 3-phosphate + NAD+ <=> Glycerone phosphate + NADH + H+ (R00842, EC 1.1.1.94). Catalysed by glycerol-3-phosphate dehydrogenase (NAD(P)+): gpsA (RPL_03460).
- sn-Glycerol 3-phosphate <=> Glycerone phosphate. sn-Glycerol 3-phosphate + NADP+ <=> Glycerone phosphate + NADPH + H+ (R00844, EC 1.1.1.94). Catalysed by glycerol-3-phosphate dehydrogenase (NAD(P)+): gpsA.
- Phosphatidylethanolamine <=> Phosphatidate. Phosphatidylethanolamine + H2O <=> Ethanolamine + Phosphatidate (R02051, EC 3.1.4.4). Catalysed by phospholipase D: RPL_07005.
- CDP-diacylglycerol <=> Phosphatidylglycerophosphate. CDP-diacylglycerol + sn-Glycerol 3-phosphate <=> CMP + Phosphatidylglycerophosphate (R01801, EC 2.7.8.5). Catalysed by CDP-diacylglycerol---glycerol-3-phosphate 3-phosphatidyltransferase: RPL_00460.
- Phosphatidylglycerophosphate <=> Phosphatidylglycerol. Phosphatidylglycerophosphate + H2O <=> Phosphatidylglycerol + Orthophosphate (R02029, EC 3.1.3.27). Catalysed by phosphatidylglycerophosphatase A: RPL_06425.
- Cys-Gly <=> Glycine + L-Cysteine. Cys-Gly + H2O <=> L-Cysteine + Glycine (R00899, EC 3.4.11.1). Catalysed by leucyl aminopeptidase: RPL_01035.
- Glutathione <=> R-S-Glutathione. RX + Glutathione <=> Halide + R-S-Glutathione (R03522, EC 2.5.1.18). Catalysed by glutathione S-transferase: RPL_03830.
- R-S-Cysteinylglycine <=> S-Substituted L-cysteine. R-S-Cysteinylglycine + H2O <=> S-Substituted L-cysteine + Glycine (R04951, EC 3.4.11.1). Catalysed by leucyl aminopeptidase: RPL_01035.
- ITP <=> IDP. ATP + IDP <=> ADP + ITP (R00722, EC 2.7.4.6). Catalysed by nucleoside-diphosphate kinase: ndk.
- Acyl-[acyl-carrier protein] <=> trans-2,3-Dehydroacyl-[acyl-carrier protein]. Acyl-[acyl-carrier protein] + NADP+ <=> trans-2,3-Dehydroacyl-[acyl-carrier protein] + NADPH + H+ (R01404, EC 1.3.1.10). Catalysed by enoyl-[acyl-carrier protein] reductase I: RPL_02770.
- 3-Oxoacyl-[acyl-carrier protein] <=> (3R)-3-Hydroxyacyl-[acyl-carrier protein]. (3R)-3-Hydroxyacyl-[acyl-carrier protein] + NADP+ <=> 3-Oxoacyl-[acyl-carrier protein] + NADPH + H+ (R02767, EC 1.1.1.100). Catalysed by 3-oxoacyl-[acyl-carrier protein] reductase: fabG.
- (3R)-3-Hydroxyacyl-[acyl-carrier protein] <=> trans-2,3-Dehydroacyl-[acyl-carrier protein]. (3R)-3-Hydroxyacyl-[acyl-carrier protein] <=> trans-2,3-Dehydroacyl-[acyl-carrier protein] + H2O (R10208, EC 4.2.1.59). Catalysed by 3-hydroxyacyl-[acyl-carrier-protein] dehydratase: fabZ.
- UDP-N-acetylmuramoyl-L-alanine <=> UDP-N-acetylmuramoyl-L-alanyl-D-glutamate. ATP + UDP-N-acetylmuramoyl-L-alanine + D-Glutamate <=> ADP + Orthophosphate + UDP-N-acetylmuramoyl-L-alanyl-D-glutamate (R02783, EC 6.3.2.9). Catalysed by UDP-N-acetylmuramoylalanine--D-glutamate ligase: murD (RPL_03130).
- UDP-N-acetylmuramoyl-L-alanyl-gamma-D-glutamyl-L-lysine <=> UDPMurNAc(oyl-L-Ala-D-gamma-Glu-L-Lys-D-Ala-D-Ala). ATP + UDP-N-acetylmuramoyl-L-alanyl-gamma-D-glutamyl-L-lysine + D-Alanyl-D-alanine <=> ADP + Orthophosphate + UDPMurNAc(oyl-L-Ala-D-gamma-Glu-L-Lys-D-Ala-D-Ala) (R04573, EC 6.3.2.10). Catalysed by UDP-N-acetylmuramoyl-tripeptide--D-alanyl-D-alanine ligase: RPL_05080.
- UDPMurNAc(oyl-L-Ala-D-gamma-Glu-L-Lys-D-Ala-D-Ala) <=> MurAc(oyl-L-Ala-D-gamma-Glu-L-Lys-D-Ala-D-Ala)-diphospho-undecaprenol. UDPMurNAc(oyl-L-Ala-D-gamma-Glu-L-Lys-D-Ala-D-Ala) + di-trans,poly-cis-Undecaprenyl phosphate <=> UMP + MurAc(oyl-L-Ala-D-gamma-Glu-L-Lys-D-Ala-D-Ala)-diphospho-undecaprenol (R05629, EC 2.7.8.13). Catalysed by phospho-N-acetylmuramoyl-pentapeptide-transferase: mraY.
- MurAc(oyl-L-Ala-D-gamma-Glu-L-Lys-D-Ala-D-Ala)-diphospho-undecaprenol <=> Undecaprenyl-diphospho-N-acetylmuramoyl-(N-acetylglucosamine)-L-alanyl-gamma-D-glutamyl-L-lysyl-D-alanyl-D-alanine. MurAc(oyl-L-Ala-D-gamma-Glu-L-Lys-D-Ala-D-Ala)-diphospho-undecaprenol + UDP-N-acetyl-alpha-D-glucosamine <=> Undecaprenyl-diphospho-N-acetylmuramoyl-(N-acetylglucosamine)-L-alanyl-gamma-D-glutamyl-L-lysyl-D-alanyl-D-alanine + UDP (R05662, EC 2.4.1.227). Catalysed by UDP-N-acetylglucosamine--N-acetylmuramyl-(pentapeptide) pyrophosphoryl-undecaprenol N-acetylglucosamine transferase: murG.
- UDP-N-acetylmuramoyl-L-alanine <=> UDP-N-acetylmuramate. ATP + UDP-N-acetylmuramate + L-Alanine <=> ADP + Orthophosphate + UDP-N-acetylmuramoyl-L-alanine (R03193, EC 6.3.2.8). Catalysed by UDP-N-acetylmuramate--alanine ligase: murC (RPL_01870).
- D-Allose 6-phosphate <=> D-Allulose 6-phosphate (R09030, EC 5.3.1.6). Catalysed by ribose 5-phosphate isomerase B: RPL_02265.
- Glutaminyl-tRNA <=> L-Glutamyl-tRNA(Gln). Glutaminyl-tRNA + L-Glutamate + Orthophosphate + ADP <=> L-Glutamyl-tRNA(Gln) + L-Glutamine + ATP + H2O (R03905, EC 6.3.5.7). Catalysed by aspartyl-tRNA(Asn)/glutamyl-tRNA(Gln) amidotransferase subunit A: gatA (RPL_01085); aspartyl-tRNA(Asn)/glutamyl-tRNA(Gln) amidotransferase subunit B: gatB (RPL_01080); aspartyl-tRNA(Asn)/glutamyl-tRNA(Gln) amidotransferase subunit C: gatC (RPL_01090).
- O-1-Alk-1-enyl-2-acyl-sn-glycero-3-phosphoethanolamine <=> 2-Acyl-1-(1-alkenyl)-sn-glycero-3-phosphate. O-1-Alk-1-enyl-2-acyl-sn-glycero-3-phosphoethanolamine + H2O <=> 2-Acyl-1-(1-alkenyl)-sn-glycero-3-phosphate + Ethanolamine (R07385, EC 3.1.4.4). Catalysed by phospholipase D: RPL_07005.
- L-Selenomethionine <=> Selenomethionyl-tRNA(Met). ATP + L-Selenomethionine + tRNA(Met) <=> AMP + Diphosphate + Selenomethionyl-tRNA(Met) (R04773, EC 6.1.1.10). Catalysed by methionyl-tRNA synthetase: RPL_05845.
- Linamarin <=> Acetone cyanohydrin. Linamarin + H2O <=> Acetone cyanohydrin + beta-D-Glucose (R10040, EC 3.2.1.21). Catalysed by beta-glucosidase: RPL_06085.
- (S)-2-Aminobutanoate <=> 2-Oxobutanoate. (S)-2-Aminobutanoate + 2-Oxoglutarate <=> 2-Oxobutanoate + L-Glutamate (R10991, EC 2.6.1.42). Catalysed by branched-chain amino acid aminotransferase: RPL_03330.
- H. pylori KDO2-lipid IVA <=> Stearoyl-KDO2-lipid IVA. Octadecanoyl-[acyl-carrier protein] + H. pylori KDO2-lipid IVA <=> Stearoyl-KDO2-lipid IVA + Acyl-carrier protein (R12193, EC 2.3.1.-). Catalysed by Kdo2-lipid IVA lauroyltransferase/acyltransferase: RPL_06110.
- Daidzin <=> Daidzein. Daidzin + H2O <=> Daidzein + beta-D-Glucose (R13051, EC 3.2.1.21). Catalysed by beta-glucosidase: RPL_06085.
- Acyl-[acyl-carrier protein] + Malonyl-[acyl-carrier protein] <=> 3-Oxoacyl-[acyl-carrier protein] + CO2 + Acyl-carrier protein (R02768, EC 2.3.1.179). Catalysed by 3-oxoacyl-[acyl-carrier-protein] synthase II: RPL_06545.

[Other genes on the map]
- RPL_02015: Ubiquinol-cytochrome c reductase iron-sulfur subunit [K00411; EC 7.1.1.8]
- RPL_02020: cytochrome b [K00412]
- RPL_02030: cytochrome c1, heme protein precursor [K00413]
- RPL_00380: acyl-CoA desaturase [K00507; EC 1.14.19.1]
- RPL_00175: F0F1 ATP synthase subunit A [K02108]
- RPL_00160: F0F1 ATP synthase subunit B [K02109]
- RPL_00165: F0F1 ATP synthase subunit B' [K02109]
- RPL_00170: F0F1 ATP synthase subunit C [K02110]
- RPL_06805: F0F1 ATP synthase subunit alpha [K02111; EC 7.1.2.2, 7.2.2.1]
- RPL_06795: F0F1 ATP synthase subunit beta [K02112; EC 7.1.2.2, 7.2.2.1]
- RPL_06810: F0F1 ATP synthase subunit delta [K02113]
- atpC (RPL_06790): F0F1 ATP synthase subunit epsilon [K02114]
- RPL_06800: F0F1 ATP synthase subunit gamma [K02115]
- RPL_02295: cytochrome C oxidase assembly protein [K02258]
- RPL_03100: cytochrome c oxidase polypeptide I [K02274; EC 7.1.1.9]
- RPL_03110: cytochrome c oxidase polypeptide II [K02275; EC 7.1.1.9]
- RPL_01360: cytochrome c oxidase subunit III [K02276; EC 7.1.1.9]
- RPL_04800: penicillin-binding protein [K03587; EC 3.4.16.4]
- RPL_06850: multimodular transpeptidase-transglycosylase PBP 1A [K05366; EC 2.4.99.28, 3.4.16.4]
- RPL_04785: penicillin-binding protein [K05515; EC 3.4.16.4]
- RPL_03015: penicillin-binding protein dacF [K07258; EC 3.4.16.4]
- RPL_01900: cytochrome c [K08738]

[Modules complete in this genome]
- Pyrimidine ribonucleotide biosynthesis, UMP => UDP/UTP,CDP/CTP (M00052)
- Deoxyribonucleotide biosynthesis, ADP/GDP/CDP/UDP => dATP/dGTP/dCTP/dUTP (M00053)
- NADH:quinone oxidoreductase, prokaryotes (M00144)
- Succinate dehydrogenase, prokaryotes (M00149)
- Citrate cycle, first carbon oxidation, oxaloacetate => 2-oxoglutarate (M00010)
- Citrate cycle, second carbon oxidation, 2-oxoglutarate => oxaloacetate (M00011)
- Citrate cycle (TCA cycle, Krebs cycle) (M00009)
- Cytochrome bc1 complex respiratory unit (M00151)
- Cytochrome c oxidase, prokaryotes (M00155)
- F-type ATPase, prokaryotes and chloroplasts (M00157)
- Fatty acid biosynthesis, elongation (M00083)
- Pyruvate oxidation, pyruvate => acetyl-CoA (M00307)
- Phosphatidylethanolamine (PE) biosynthesis, PA => PS => PE (M00093)
- CAM (Crassulacean acid metabolism), light (M00169)
- Lipoic acid biosynthesis, plants and bacteria, octanoyl-ACP => dihydrolipoyl-E2/H (M00881)
- Pyrimidine deoxyribonucleotide biosynthesis, UDP => dTTP (M00938)
- PreQ1 biosynthesis, GTP => 7-Aminomethyl-7-deazaguanine (M00988)

[Related pathways]
- Glycolysis / Gluconeogenesis; Citrate cycle (TCA cycle); Fructose and mannose metabolism; Fatty acid biosynthesis; Ubiquinone and other terpenoid-quinone biosynthesis; Oxidative phosphorylation; Arginine biosynthesis; Purine metabolism; Pyrimidine metabolism; Alanine, aspartate and glutamate metabolism; Glycine, serine and threonine metabolism; Monobactam biosynthesis; Cysteine and methionine metabolism; Valine, leucine and isoleucine degradation; Valine, leucine and isoleucine biosynthesis; Lysine biosynthesis; Lysine degradation; Tyrosine metabolism; Benzoate degradation; Phenylalanine, tyrosine and tryptophan biosynthesis; Selenocompound metabolism; Cyanoamino acid metabolism; D-Amino acid metabolism; Glutathione metabolism; Starch and sucrose metabolism; Amino sugar and nucleotide sugar metabolism; Streptomycin biosynthesis; Lipopolysaccharide biosynthesis; O-Antigen nucleotide sugar biosynthesis; Peptidoglycan biosynthesis; Inositol phosphate metabolism; Glycerophospholipid metabolism; Pyruvate metabolism; Glyoxylate and dicarboxylate metabolism; Propanoate metabolism; Butanoate metabolism; One carbon pool by folate; Methane metabolism; Carbon fixation by Calvin cycle; Other carbon fixation pathways; Thiamine metabolism; Nicotinate and nicotinamide metabolism; Pantothenate and CoA biosynthesis; Biotin metabolism; Lipoic acid metabolism; Folate biosynthesis; Porphyrin metabolism; Terpenoid backbone biosynthesis; Nitrogen metabolism; Degradation of flavonoids; Biosynthesis of unsaturated fatty acids
